EMBL GEMs Blautia hansenii DSM 20583: Carbohydrates and related molecules
Organism: Blautia hansenii DSM 20583
4 reactions and 2 genes.
The model file names no subsystems; reactions are grouped by the subsystem or pathway that their identifiers have in BiGG, VMH, KEGG or MetaCyc, so a group may be only a fragment of its pathway.

1. Arabinose reductase (ARABRr), EC 1.1.1.2, 1.1.1.21
   L-Arabinose + H+ + NADPH <-> NADP+ + L Arabinitol  (cytosol)
   Genes: CGC63_RS08020

2. FORAMD, EC 3.5.1.49
   H2O + Formamide -> Formate + Ammonium  (cytosol)

3. Methyl cis aconitase (MCA)
   2-Methylcitrate <-> Methylisocitrate  (cytosol)

4. Maltodextrin glucosidase  dextrin (MLTG6)
   2 H2O + Dextrin -> 2 D-Glucose  (cytosol)
   Genes: CGC63_RS12345

Genes: CGC63_RS08020, CGC63_RS12345